One subsystem of DSM27147_S345.asm1 (Gibbons-Lab/2023_cdiff_venturelli), a genome-scale metabolic model of an organism or community that the file does not name: 45 reactions.
The model file names no subsystems; reactions are grouped by the subsystem or pathway that their identifiers have in BiGG, VMH, KEGG or MetaCyc, so a group may be only a fragment of its pathway.

reaction | equation | compartment | EC | gene rule | PMID
Meso-2,6-Diaminoheptanedioate transport via diffusion (extracellular to periplasm) | Meso-2,6-Diaminoheptanedioate [extracellular space] <=> Meso-2,6-Diaminoheptanedioate [periplasm] | several | - | - | -
4-aminobutyrate transport via diffusion (extracellular to periplasm) | 4-Aminobutanoate [extracellular space] <=> 4-Aminobutanoate [periplasm] | several | - | - | -
AEP transport via diffusion extracellular to periplasm | 2-Aminoethylphosphonate [extracellular space] <=> 2-Aminoethylphosphonate [periplasm] | several | - | - | -
Agmatine transport via diffusion (extracellular to periplasm) | Agmatine [extracellular space] <=> Agmatine [periplasm] | several | - | - | -
D-alanyl-D-alanine (DalaDala) transport via diffusion (extracellular to periplasm) | D-Alanyl-D-alanine [extracellular space] <=> D-Alanyl-D-alanine [periplasm] | several | - | - | -
L-alanine transport via diffusion (extracellular to periplasm) | L-Alanine [extracellular space] <=> L-Alanine [periplasm] | several | - | - | -
GlcNAc-anhMurNAc transport via diffusion (extracellular to periplasm) | N-Acetyl-D-glucosamine(anhydrous)N-Acetylmuramic acid [extracellular space] <=> N-Acetyl-D-glucosamine(anhydrous)N-Acetylmuramic acid [periplasm] | several | - | - | -
L-aspartate transport via diffusion (extracellular to periplasm) | L-Aspartate [extracellular space] <=> L-Aspartate [periplasm] | several | - | - | -
Choline transport via diffusion (extracellular to periplasm) | Choline [extracellular space] <=> Choline [periplasm] | several | - | - | -
Chloride (Cl-1) transport via diffusion (extracellular to periplasm) | Chloride [extracellular space] <=> Chloride [periplasm] | several | - | - | -
Chloramphenicol transport via diffusion (extracellular to periplasm) | Chloramphenicol [extracellular space] <=> Chloramphenicol [periplasm] | several | - | - | -
CO2 transport via diffusion (extracellular to periplasm) | CO2 [extracellular space] <=> CO2 [periplasm] | several | - | none (spontaneous) | -
L-carnitine transport via diffusion (extracellular to periplasm) | L-Carnitine [extracellular space] <=> L-Carnitine [periplasm] | several | - | - | -
Cyanide transport via diffusion (extracellular to periplasm) | Hydrogen cyanide [extracellular space] <=> Hydrogen cyanide [periplasm] | several | - | - | -
D-Alanine transport via diffusion (extracellular to periplasm) | D-Alanine [extracellular space] <=> D-Alanine [periplasm] | several | - | - | -
Dimethyl sulfoxide transport via diffusion (extracellular to periplasm) | Dimethyl sulfoxide [extracellular space] <=> Dimethyl sulfoxide [periplasm] | several | - | - | -
Dimethyl sulfide transport via diffusion (extracellular to periplasm) | Dimethyl sulfide [extracellular space] <=> Dimethyl sulfide [periplasm] | several | - | - | -
L-glutamine transport via diffusion (extracellular to periplasm) | L-Glutamine [extracellular space] <=> L-Glutamine [periplasm] | several | - | - | -
Glycine betaine transport via diffusion (extracellular to periplasm) | Glycine betaine [extracellular space] <=> Glycine betaine [periplasm] | several | - | - | -
Glycine transport via diffusion (extracellular to periplasm) | Glycine [extracellular space] <=> Glycine [periplasm] | several | - | - | -
H2O transport via diffusion (extracellular to periplasm) | H2O [extracellular space] <=> H2O [periplasm] | several | - | none (spontaneous) | -
L-histidine transport via diffusion (extracellular to periplasm) | L-Histidine [extracellular space] <=> L-Histidine [periplasm] | several | - | - | -
Hypoxanthine transport via diffusion (extracellular to periplasm) | Hypoxanthine [extracellular space] <=> Hypoxanthine [periplasm] | several | - | - | -
L-isoleucine transport via diffusion (extracellular to periplasm) | L-Isoleucine [extracellular space] <=> L-Isoleucine [periplasm] | several | - | - | -
Indole transport via diffusion (extracellular to periplasm) | Indole [extracellular space] <=> Indole [periplasm] | several | - | - | -
Potassium transport via diffusion (extracellular to periplasm) | Potassium [extracellular space] <=> Potassium [periplasm] | several | - | - | -
L-alanyl-L-glutamate transport via diffusion (extracellular to periplasm) | L-alanine-L-glutamate [extracellular space] <=> L-alanine-L-glutamate [periplasm] | several | - | - | -
2-O-alpha-mannosyl-D-glycerate transport via diffusion (extracellular to periplasm) | 2(alpha-D-Mannosyl)-D-glycerate [extracellular space] <=> 2(alpha-D-Mannosyl)-D-glycerate [periplasm] | several | - | - | -
L-methionine transport via diffusion (extracellular to periplasm) | L-Methionine [extracellular space] <=> L-Methionine [periplasm] | several | - | - | -
Nitrious oxide transport via diffusion (extracellular to periplasm) | Nitrous oxide [extracellular space] <=> Nitrous oxide [periplasm] | several | - | - | -
Ammonia transport via diffusion (extracellular to periplasm) | Ammonium [extracellular space] <=> Ammonium [periplasm] | several | - | none (spontaneous) | -
Nitrate transport via diffusion (extracellular to periplasm) | Nitrate [extracellular space] <=> Nitrate [periplasm] | several | - | - | -
Oxygen transport via diffusion (extracellular to periplasm) | O2 [extracellular space] <=> O2 [periplasm] | several | - | none (spontaneous) | -
Phenethylacetaldehyde transport via diffusion (extracellular to periplasm) | Phenylacetaldehyde [extracellular space] <=> Phenylacetaldehyde [periplasm] | several | - | - | -
Phenethylamine transport via diffusion (extracellular to periplasm) | Phenethylamine [extracellular space] <=> Phenethylamine [periplasm] | several | - | - | -
Phosphate transport via diffusion (extracellular to periplasm) | Phosphate [extracellular space] <=> Phosphate [periplasm] | several | - | - | -
L-proline transport via diffusion (extracellular to periplasm) | L-Proline [extracellular space] <=> L-Proline [periplasm] | several | - | - | -
Putrescine transport via diffusion (extracellular to periplasm) | Putrescine [extracellular space] <=> Putrescine [periplasm] | several | - | - | -
Selenate transport via diffusion (extracellular to periplasm) | Selenate [extracellular space] <=> Selenate [periplasm] | several | - | - | -
Sulfate transport via diffusion (extracellular to periplasm) | Sulfate [extracellular space] <=> Sulfate [periplasm] | several | - | - | -
Thiocyanate transport via diffusion (extracellular to periplasm) | Thiocyanate [extracellular space] <=> Thiocyanate [periplasm] | several | - | - | -
Tetracycline transport via diffusion (extracellular to periplasm) | Tetracycline [extracellular space] <=> Tetracycline [periplasm] | several | - | - | -
L-valine transport via diffusion (extracellular to periplasm) | L-Valine [extracellular space] <=> L-Valine [periplasm] | several | - | - | -
Copper (Cu+2) transport via diffusion (extracellular to periplasm) | Copper [extracellular space] <=> Copper [periplasm] | several | - | - | -
Copper (Cu+1) transport via diffusion (extracellular to periplasm) | Cu+ [extracellular space] <=> Cu+ [periplasm] | several | - | - | -

Subsystem: Transport, Outer Membrane Porin